# Microbial metabolism in diverse environments - Selenomonas sp. oral taxon 920
KEGG pathway selt01120
Organism: Selenomonas sp. oral taxon 920 (Prokaryotes > Bacteria > other Bacillota > Selenomonas)
The steps and any description are KEGG's general ones. This genome's genes are matched to them by orthology.
Class: Pathway map

Dissimilatory nitrate reduction, nitrate => ammonia (module M00530, complete in this genome)
Step 1: Nitrate <=> Nitrite. Nitrite + Acceptor + H2O <=> Nitrate + Reduced acceptor (R00798, EC 1.7.99.-). Catalysed by nitrate reductase / nitrite oxidoreductase, alpha subunit: BCS37_10530; nitrate reductase / nitrite oxidoreductase, beta subunit: BCS37_10525; nitrate reductase gamma subunit: BCS37_10515. Alternatively: Nitrate + Hydroquinone <=> Nitrite + Quinone + H2O (R09497, EC 1.7.5.1). Catalysed by nitrate reductase / nitrite oxidoreductase, alpha subunit: BCS37_10530; nitrate reductase / nitrite oxidoreductase, beta subunit: BCS37_10525; nitrate reductase gamma subunit: BCS37_10515.
Step 2: Nitrite <=> Ammonia. Ammonia + 2 H2O + 6 Ferricytochrome c <=> Nitrite + 6 Ferrocytochrome c + 6 H+ (R05712, EC 1.7.2.2). Catalysed by nitrite reductase (cytochrome c-552): BCS37_07445; cytochrome c nitrite reductase small subunit: BCS37_07450.

Reductive pentose phosphate cycle (Calvin cycle) (module M00165, partly present)
Step 1: CO2 + D-Ribulose 1,5-bisphosphate <=> 3-Phospho-D-glycerate. Reaction R00024. No gene is listed for this step.
Step 2: 3-Phospho-D-glycerate <=> 3-Phospho-D-glyceroyl phosphate. ATP + 3-Phospho-D-glycerate <=> ADP + 3-Phospho-D-glyceroyl phosphate (R01512, EC 2.7.2.3). Catalysed by phosphoglycerate kinase: BCS37_02430.
Step 3: 3-Phospho-D-glyceroyl phosphate <=> D-Glyceraldehyde 3-phosphate. D-Glyceraldehyde 3-phosphate + Orthophosphate + NAD+ <=> 3-Phospho-D-glyceroyl phosphate + NADH + H+ (R01061, EC 1.2.1.12). Catalysed by glyceraldehyde 3-phosphate dehydrogenase (phosphorylating): BCS37_02425.
Step 4: D-Glyceraldehyde 3-phosphate <=> Glycerone phosphate (R01015, EC 5.3.1.1). Catalysed by triosephosphate isomerase (TIM): BCS37_02435, BCS37_08280.
Step 5: D-Glyceraldehyde 3-phosphate + Glycerone phosphate <=> D-Fructose 1,6-bisphosphate. D-Fructose 1,6-bisphosphate <=> Glycerone phosphate + D-Glyceraldehyde 3-phosphate (R01068, EC 4.1.2.13). Catalysed by fructose-bisphosphate aldolase, class I: BCS37_00960; fructose-bisphosphate aldolase, class II: BCS37_05165, BCS37_10735.
Step 6: D-Fructose 1,6-bisphosphate <=> D-Fructose 6-phosphate. D-Fructose 1,6-bisphosphate + H2O <=> D-Fructose 6-phosphate + Orthophosphate (R00762, EC 3.1.3.11). Catalysed by fructose-1,6-bisphosphatase III: BCS37_08145.
Step 7: D-Fructose 6-phosphate + D-Glyceraldehyde 3-phosphate <=> D-Erythrose 4-phosphate + D-Xylulose 5-phosphate (R01067, EC 2.2.1.1). Catalysed by transketolase: BCS37_00445, BCS37_00450, BCS37_02370, BCS37_02375, BCS37_05090, BCS37_05095.
Step 8: D-Erythrose 4-phosphate + Glycerone phosphate <=> Sedoheptulose 1,7-bisphosphate. Sedoheptulose 1,7-bisphosphate <=> Glycerone phosphate + D-Erythrose 4-phosphate (R01829, EC 4.1.2.13). Catalysed by fructose-bisphosphate aldolase, class I: BCS37_00960; fructose-bisphosphate aldolase, class II: BCS37_05165, BCS37_10735.
Step 9: From the product of step 7: D-Erythrose 4-phosphate + D-Fructose 6-phosphate <=> Sedoheptulose 7-phosphate + D-Glyceraldehyde 3-phosphate. Reaction R08575. No gene is listed for this step.
Step 10: From the product of step 8: Sedoheptulose 1,7-bisphosphate <=> Sedoheptulose 7-phosphate. Reaction R01845. No gene is listed for this step.
Step 11: Sedoheptulose 7-phosphate + D-Glyceraldehyde 3-phosphate <=> D-Ribose 5-phosphate + D-Xylulose 5-phosphate (R01641, EC 2.2.1.1). Catalysed by transketolase: BCS37_00445, BCS37_00450, BCS37_02370, BCS37_02375, BCS37_05090, BCS37_05095.
Step 12: D-Ribose 5-phosphate <=> D-Ribulose 5-phosphate (R01056, EC 5.3.1.6). Catalysed by ribose 5-phosphate isomerase B: BCS37_02870, BCS37_08000.
Step 13: From the product of step 11: D-Xylulose 5-phosphate <=> D-Ribulose 5-phosphate. D-Ribulose 5-phosphate <=> D-Xylulose 5-phosphate (R01529, EC 5.1.3.1). Catalysed by ribulose-phosphate 3-epimerase: BCS37_04395.
Step 14: D-Ribulose 5-phosphate <=> D-Ribulose 1,5-bisphosphate. Reaction R01523. No gene is listed for this step.

Pentose phosphate pathway (Pentose phosphate cycle) (module M00004, partly present)
Step 1: beta-D-Glucose 6-phosphate <=> D-Glucono-1,5-lactone 6-phosphate. Reaction R02736 or R10907. No gene is listed for this step.
Step 2: D-Glucono-1,5-lactone 6-phosphate <=> 6-Phospho-D-gluconate. Reaction R02035. No gene is listed for this step.
Step 3: 6-Phospho-D-gluconate <=> D-Ribulose 5-phosphate. 6-Phospho-D-gluconate + NADP+ <=> D-Ribulose 5-phosphate + CO2 + NADPH + H+ (R01528, EC 1.1.1.44). Catalysed by 6-phosphogluconate dehydrogenase: BCS37_08910, BCS37_10120. Alternatively: 6-Phospho-D-gluconate + NAD+ <=> D-Ribulose 5-phosphate + CO2 + NADH + H+ (R10221, EC 1.1.1.343). Catalysed by 6-phosphogluconate dehydrogenase: BCS37_08910, BCS37_10120.
Step 4: D-Ribulose 5-phosphate <=> D-Xylulose 5-phosphate. Reaction R01529 (BCS37_04395), as in step 13 of module M00165.
Step 5: From the product of step 3: D-Ribulose 5-phosphate <=> D-Ribose 5-phosphate. Reaction R01056 (BCS37_02870, BCS37_08000), as in step 12 of module M00165.
Step 6: D-Ribose 5-phosphate + D-Xylulose 5-phosphate <=> Sedoheptulose 7-phosphate + D-Glyceraldehyde 3-phosphate. Reaction R01641 (BCS37_00445, BCS37_00450, BCS37_02370, BCS37_02375, BCS37_05090, BCS37_05095), as in step 11 of module M00165.
Step 7: Sedoheptulose 7-phosphate + D-Glyceraldehyde 3-phosphate <=> D-Erythrose 4-phosphate + D-Fructose 6-phosphate. Reaction R08575. No gene is listed for this step.
Step 8: D-Erythrose 4-phosphate + D-Xylulose 5-phosphate <=> D-Fructose 6-phosphate + D-Glyceraldehyde 3-phosphate. Reaction R01067 (BCS37_00445, BCS37_00450, BCS37_02370, BCS37_02375, BCS37_05090, BCS37_05095), as in step 7 of module M00165.
Step 9: D-Fructose 6-phosphate <=> alpha-D-Glucose 6-phosphate. alpha-D-Glucose 6-phosphate <=> D-Fructose 6-phosphate (R13199, EC 5.3.1.9). Catalysed by glucose-6-phosphate isomerase: BCS37_02530.
Step 10: alpha-D-Glucose 6-phosphate <=> beta-D-Glucose 6-phosphate (R02739, EC 5.3.1.9). Catalysed by glucose-6-phosphate isomerase: BCS37_02530.

Formaldehyde assimilation, serine pathway (module M00346, partly present)
Step 1: Glycine <=> L-Serine. 5,10-Methylenetetrahydrofolate + Glycine + H2O <=> Tetrahydrofolate + L-Serine (R00945, EC 2.1.2.1). Catalysed by glycine hydroxymethyltransferase: BCS37_00415, BCS37_00420, BCS37_07995.
Step 2: L-Serine <=> Hydroxypyruvate. Reaction R00588. No gene is listed for this step.
Step 3: Hydroxypyruvate <=> D-Glycerate. D-Glycerate + NAD+ <=> Hydroxypyruvate + NADH + H+ (R01388, EC 1.1.1.29). Catalysed by glycerate dehydrogenase: BCS37_00475.
Step 4: D-Glycerate <=> 2-Phospho-D-glycerate. D-Glycerate + ATP <=> 2-Phospho-D-glycerate + ADP (R08572, EC 2.7.1.165). Catalysed by glycerate 2-kinase: BCS37_00480.
Step 5: 2-Phospho-D-glycerate <=> Phosphoenolpyruvate. 2-Phospho-D-glycerate <=> Phosphoenolpyruvate + H2O (R00658, EC 4.2.1.11). Catalysed by enolase 1/2/3: BCS37_02555.
Step 6: Phosphoenolpyruvate <=> Oxaloacetate. Reaction R00345. No gene is listed for this step.
Step 7: Oxaloacetate <=> (S)-Malate. (S)-Malate + NAD+ <=> Oxaloacetate + NADH + H+ (R00342, EC 1.1.1.37). Catalysed by malate dehydrogenase: BCS37_05780.
Step 8: (S)-Malate <=> L-Malyl-CoA. Reaction R01256. No gene is listed for this step.
Step 9: L-Malyl-CoA <=> Glyoxylate. Reaction R00473. No gene is listed for this step.
Step 10: Glyoxylate <=> Glycine. Reaction R00588. No gene is listed for this step.

Incomplete reductive citrate cycle, acetyl-CoA => oxoglutarate (module M00620, partly present)
Step 1: Acetyl-CoA <=> Pyruvate. 2 Reduced ferredoxin + Acetyl-CoA + CO2 + 2 H+ <=> 2 Oxidized ferredoxin + Pyruvate + CoA (R01196, EC 1.2.7.1, 1.2.7.11). Catalysed by 2-oxoglutarate/2-oxoacid ferredoxin oxidoreductase subunit alpha: BCS37_01185; 2-oxoglutarate/2-oxoacid ferredoxin oxidoreductase subunit beta: BCS37_01180; pyruvate-ferredoxin/flavodoxin oxidoreductase: BCS37_04850.
Step 2: Pyruvate <=> Oxaloacetate. Reaction R00344. No gene is listed for this step.
Step 3: Oxaloacetate <=> (S)-Malate. Reaction R00342 (BCS37_05780), as in step 7 of module M00346.
Step 4: (S)-Malate <=> Fumarate. (S)-Malate <=> Fumarate + H2O (R01082, EC 4.2.1.2). Catalysed by fumarate hydratase subunit alpha: BCS37_07940; fumarate hydratase subunit beta: BCS37_07935; fumarate hydratase, class II: BCS37_02070.
Step 5: Fumarate <=> Succinate. Reaction R10660. No gene is listed for this step.
Step 6: Succinate <=> Succinyl-CoA. ATP + Succinate + CoA <=> ADP + Orthophosphate + Succinyl-CoA (R00405, EC 6.2.1.5). Catalysed by succinyl-CoA synthetase alpha subunit: BCS37_01005; succinyl-CoA synthetase beta subunit: BCS37_01010.
Step 7: Succinyl-CoA <=> 2-Oxoglutarate. 2 Reduced ferredoxin + Succinyl-CoA + CO2 + 2 H+ <=> 2 Oxidized ferredoxin + 2-Oxoglutarate + CoA (R01197, EC 1.2.7.11, 1.2.7.3). Catalysed by 2-oxoglutarate/2-oxoacid ferredoxin oxidoreductase subunit alpha: BCS37_01185; 2-oxoglutarate/2-oxoacid ferredoxin oxidoreductase subunit beta: BCS37_01180; 2-oxoglutarate ferredoxin oxidoreductase subunit delta: BCS37_01190; 2-oxoglutarate ferredoxin oxidoreductase subunit gamma: BCS37_01175.

Semi-phosphorylative Entner-Doudoroff pathway, gluconate => glycerate-3P (module M00308, partly present)
Step 1: D-Gluconic acid <=> 2-Dehydro-3-deoxy-D-gluconate. Reaction R01538. No gene is listed for this step.
Step 2: 2-Dehydro-3-deoxy-D-gluconate <=> 2-Dehydro-3-deoxy-6-phospho-D-gluconate. ATP + 2-Dehydro-3-deoxy-D-gluconate <=> ADP + 2-Dehydro-3-deoxy-6-phospho-D-gluconate (R01541, EC 2.7.1.45). Catalysed by 2-dehydro-3-deoxygluconokinase: BCS37_00175, BCS37_10065.
Step 3: 2-Dehydro-3-deoxy-6-phospho-D-gluconate <=> D-Glyceraldehyde 3-phosphate + Pyruvate (R05605, EC 4.1.2.14). Catalysed by 2-dehydro-3-deoxyphosphogluconate aldolase / (4S)-4-hydroxy-2-oxoglutarate aldolase: BCS37_00170, BCS37_10070.
Step 4: D-Glyceraldehyde 3-phosphate <=> 3-Phospho-D-glyceroyl phosphate. Reaction R01061 (BCS37_02425), as in step 3 of module M00165.
Step 5: 3-Phospho-D-glyceroyl phosphate <=> 3-Phospho-D-glycerate. Reaction R01512 (BCS37_02430), as in step 2 of module M00165.

Ascorbate degradation, ascorbate => D-xylulose-5P (module M00550, partly present)
Step 1: Ascorbate <=> L-Ascorbate 6-phosphate. Protein N(pi)-phospho-L-histidine + Ascorbate <=> Protein histidine + L-Ascorbate 6-phosphate (R07671, EC 2.7.1.194). Catalysed by ascorbate PTS system EIIA or EIIAB component: BCS37_08930; ascorbate PTS system EIIB component: BCS37_08920; ascorbate PTS system EIIC component: BCS37_08915.
Step 2: L-Ascorbate 6-phosphate <=> 3-Dehydro-L-gulonate 6-phosphate. L-Ascorbate 6-phosphate + H2O <=> 3-Dehydro-L-gulonate 6-phosphate (R07677, EC 3.1.1.-). Catalysed by L-ascorbate 6-phosphate lactonase: BCS37_08925.
Step 3: 3-Dehydro-L-gulonate 6-phosphate <=> L-Xylulose 5-phosphate. Reaction R07125. No gene is listed for this step.
Step 4: L-Xylulose 5-phosphate <=> L-Ribulose 5-phosphate. Reaction R03244. No gene is listed for this step.
Step 5: L-Ribulose 5-phosphate <=> D-Xylulose 5-phosphate (R05850, EC 5.1.3.4). Catalysed by L-ribulose-5-phosphate 4-epimerase: BCS37_02420.

Further reactions
  (S)-Methylmalonyl-CoA <=> (R)-Methylmalonyl-CoA. (R)-Methylmalonyl-CoA <=> (S)-Methylmalonyl-CoA (R02765, EC 5.1.99.1). Catalysed by methylmalonyl-CoA/ethylmalonyl-CoA epimerase: BCS37_09495.
  (R)-Methylmalonyl-CoA <=> Succinyl-CoA (R00833, EC 5.4.99.2). Catalysed by methylmalonyl-CoA mutase: BCS37_10185, BCS37_10190; methylmalonyl-CoA mutase, N-terminal domain: BCS37_09510; methylmalonyl-CoA mutase, C-terminal domain: BCS37_09505.
  Succinate <=> Fumarate. Quinone + Succinate <=> Hydroquinone + Fumarate (R02164, EC 1.3.5.1). Catalysed by succinate dehydrogenase flavoprotein subunit: BCS37_07925; succinate dehydrogenase iron-sulfur subunit: BCS37_07920; succinate dehydrogenase cytochrome b subunit: BCS37_07930, BCS37_09840.
  4-Hydroxy-2-oxopentanoate <=> Pyruvate + Acetaldehyde. Acetaldehyde + Pyruvate <=> 4-Hydroxy-2-oxopentanoate (R00750, EC 4.1.3.39). Catalysed by 4-hydroxy 2-oxovalerate aldolase: BCS37_02355, BCS37_10030.
  Acetyl-CoA <=> Pyruvate. Pyruvate + CoA + Oxidized flavodoxin <=> Acetyl-CoA + CO2 + Reduced flavodoxin (R10866, EC 1.2.8.1). Catalysed by pyruvate-ferredoxin/flavodoxin oxidoreductase: BCS37_04850.
  (R)-3-Hydroxybutanoyl-CoA <=> Crotonoyl-CoA. (R)-3-Hydroxybutanoyl-CoA <=> Crotonoyl-CoA + H2O (R03027, EC 4.2.1.55). Catalysed by 3-hydroxybutyryl-CoA dehydratase: BCS37_02380.
  (2S)-Ethylmalonyl-CoA <=> (2R)-Ethylmalonyl-CoA (R09979, EC 5.1.99.1). Catalysed by methylmalonyl-CoA/ethylmalonyl-CoA epimerase: BCS37_09495.
  2-Oxoglutarate <=> L-Glutamate. L-Glutamate + NADP+ + H2O <=> 2-Oxoglutarate + Ammonia + NADPH + H+ (R00248, EC 1.4.1.13, 1.4.1.4). Catalysed by glutamate dehydrogenase (NADP+): BCS37_06010; glutamate synthase (NADPH) small chain: BCS37_07395.
  Phenylacetic acid <=> Phenylacetyl-CoA. ATP + Phenylacetic acid + CoA <=> AMP + Diphosphate + Phenylacetyl-CoA (R02539, EC 6.2.1.30). Catalysed by phenylacetate-CoA ligase: BCS37_07740.
  2-(1,2-Epoxy-1,2-dihydrophenyl)acetyl-CoA <=> 2-Oxepin-2(3H)-ylideneacetyl-CoA (R09837, EC 5.3.3.18). Catalysed by 2-(1,2-epoxy-1,2-dihydrophenyl)acetyl-CoA isomerase: BCS37_01815.
  3-Oxo-5,6-dehydrosuberyl-CoA <=> 5-Carboxy-2-pentenoyl-CoA. 3-Oxo-5,6-dehydrosuberyl-CoA + CoA <=> 5-Carboxy-2-pentenoyl-CoA + Acetyl-CoA (R09839, EC 2.3.1.223). Catalysed by 2-(1,2-epoxy-1,2-dihydrophenyl)acetyl-CoA isomerase: BCS37_01815.
  Formate + Tetrahydrofolate <=> 10-Formyltetrahydrofolate. Tetrahydrofolate + Formate + ATP <=> ADP + Orthophosphate + 10-Formyltetrahydrofolate (R00943, EC 6.3.4.3). Catalysed by formate--tetrahydrofolate ligase: BCS37_09555.
  10-Formyltetrahydrofolate <=> 5,10-Methenyltetrahydrofolate. 5,10-Methenyltetrahydrofolate + H2O <=> 10-Formyltetrahydrofolate + H+ (R01655, EC 3.5.4.9). Catalysed by methylenetetrahydrofolate dehydrogenase (NADP+) / methenyltetrahydrofolate cyclohydrolase: BCS37_09560.
  5,10-Methenyltetrahydrofolate <=> 5,10-Methylenetetrahydrofolate. 5,10-Methylenetetrahydrofolate + NADP+ <=> 5,10-Methenyltetrahydrofolate + NADPH (R01220, EC 1.5.1.5). Catalysed by methylenetetrahydrofolate dehydrogenase (NADP+) / methenyltetrahydrofolate cyclohydrolase: BCS37_09560.
  5,10-Methylenetetrahydrofolate <=> 5-Methyltetrahydrofolate. 5-Methyltetrahydrofolate + NAD+ <=> 5,10-Methylenetetrahydrofolate + NADH + H+ (R07168, EC 1.5.1.54). Catalysed by methionine synthase / methylenetetrahydrofolate reductase (NADH): BCS37_07885.
  (2R)-3-Sulfolactate <=> 3-Sulfopyruvate. (2R)-3-Sulfolactate + NAD+ <=> 3-Sulfopyruvate + NADH + H+ (R07136, EC 1.1.1.37). Catalysed by malate dehydrogenase: BCS37_05780.
  L-Aspartate <=> 4-Phospho-L-aspartate. ATP + L-Aspartate <=> ADP + 4-Phospho-L-aspartate (R00480, EC 2.7.2.4). Catalysed by aspartate kinase: BCS37_05160.
  4-Phospho-L-aspartate <=> L-Aspartate 4-semialdehyde. L-Aspartate 4-semialdehyde + Orthophosphate + NADP+ <=> 4-Phospho-L-aspartate + NADPH + H+ (R02291, EC 1.2.1.11). Catalysed by aspartate-semialdehyde dehydrogenase: BCS37_02800.
  D-Fructose 6-phosphate <=> D-Fructose 1,6-bisphosphate. ATP + D-Fructose 6-phosphate <=> ADP + D-Fructose 1,6-bisphosphate (R00756, EC 2.7.1.11). Catalysed by 6-phosphofructokinase 1: BCS37_10160, BCS37_11065; ATP-dependent phosphofructokinase / diphosphate-dependent phosphofructokinase: BCS37_03665.
  Oxaloacetate <=> Phosphoenolpyruvate. ATP + Oxaloacetate <=> ADP + Phosphoenolpyruvate + CO2 (R00341, EC 4.1.1.49). Catalysed by phosphoenolpyruvate carboxykinase (ATP): BCS37_02775.
  3'-Phosphoadenylyl sulfate <=> Sulfite. Thioredoxin + 3'-Phosphoadenylyl sulfate <=> Thioredoxin disulfide + Sulfite + Adenosine 3',5'-bisphosphate (R02021, EC 1.8.4.8). Catalysed by phosphoadenosine phosphosulfate reductase: BCS37_03005.
  Acetylene <=> Ethylene. Acetylene + Reduced ferredoxin + 2 H+ + ATP + H2O <=> Ethylene + Oxidized ferredoxin + ADP + Orthophosphate (R05496, EC 1.18.6.1). Catalysed by nitrogenase molybdenum-iron protein alpha chain: BCS37_03905; nitrogenase iron protein NifH: BCS37_03900, BCS37_06990.
  Glycolate <=> Glyoxylate. Glycolate + NAD+ <=> Glyoxylate + NADH + H+ (R00717, EC 1.1.1.29). Catalysed by glycerate dehydrogenase: BCS37_00475.
  Succinate <=> Succinyl-CoA. Succinyl-CoA + Acetate <=> Acetyl-CoA + Succinate (R10343, EC 2.8.3.18). Catalysed by succinyl-CoA:acetate CoA-transferase: BCS37_09515.
  Pyruvate <=> Phosphoenolpyruvate. ATP + Pyruvate <=> ADP + Phosphoenolpyruvate (R00200, EC 2.7.1.40). Catalysed by pyruvate kinase: BCS37_01500.
  3-Phosphonopyruvate <=> Phosphonoacetaldehyde. 3-Phosphonopyruvate <=> Phosphonoacetaldehyde + CO2 (R04053, EC 4.1.1.82). Catalysed by phosphonopyruvate decarboxylase: BCS37_10940.
  Pyruvate <=> Acetyl-CoA. Acetyl-CoA + Formate <=> CoA + Pyruvate (R00212, EC 2.3.1.54). Catalysed by formate C-acetyltransferase: BCS37_09720.
  L-Glutamate <=> L-Glutamine. 2 L-Glutamate + NADP+ <=> L-Glutamine + 2-Oxoglutarate + NADPH + H+ (R00114, EC 1.4.1.13). Catalysed by glutamate synthase (NADPH) small chain: BCS37_07395.
  L-Glutamate <=> L-Glutamyl-tRNA(Glu). tRNA(Glu) + L-Glutamate + ATP <=> L-Glutamyl-tRNA(Glu) + Diphosphate + AMP (R05578, EC 6.1.1.17). Catalysed by glutamyl-tRNA synthetase: BCS37_01905.
  L-Glutamyl-tRNA(Glu) <=> (S)-4-Amino-5-oxopentanoate. L-Glutamyl-tRNA(Glu) + NADPH + H+ <=> (S)-4-Amino-5-oxopentanoate + tRNA(Glu) + NADP+ (R04109, EC 1.2.1.70). Catalysed by glutamyl-tRNA reductase: BCS37_05760.
  (S)-4-Amino-5-oxopentanoate <=> 5-Aminolevulinate. 5-Aminolevulinate <=> (S)-4-Amino-5-oxopentanoate (R02272, EC 5.4.3.8). Catalysed by glutamate-1-semialdehyde 2,1-aminomutase: BCS37_02250, BCS37_05740.
  5-Aminolevulinate <=> Porphobilinogen. 2 5-Aminolevulinate <=> Porphobilinogen + 2 H2O (R00036, EC 4.2.1.24). Catalysed by porphobilinogen synthase: BCS37_05745.
  Porphobilinogen <=> Hydroxymethylbilane. 4 Porphobilinogen + H2O <=> Hydroxymethylbilane + 4 Ammonia (R00084, EC 2.5.1.61). Catalysed by hydroxymethylbilane synthase: BCS37_05755.
  Hydroxymethylbilane <=> Uroporphyrinogen III. Hydroxymethylbilane <=> Uroporphyrinogen III + H2O (R03165, EC 4.2.1.75). Catalysed by uroporphyrinogen III methyltransferase / synthase: BCS37_05750.
  Uroporphyrinogen III <=> Precorrin 2. 2 S-Adenosyl-L-methionine + Uroporphyrinogen III <=> 2 S-Adenosyl-L-homocysteine + Precorrin 2 (R03194, EC 2.1.1.107). Catalysed by uroporphyrinogen III methyltransferase / synthase: BCS37_05750.
  3-Phospho-D-glycerate <=> 3-Phosphonooxypyruvate. 3-Phospho-D-glycerate + NAD+ <=> 3-Phosphonooxypyruvate + NADH + H+ (R01513, EC 1.1.1.95). Catalysed by D-3-phosphoglycerate dehydrogenase / 2-oxoglutarate reductase: BCS37_02650, BCS37_10080.
  D-Fructose 6-phosphate <=> D-Fructose 1,6-bisphosphate. Diphosphate + D-Fructose 6-phosphate <=> Orthophosphate + D-Fructose 1,6-bisphosphate (R00764, EC 2.7.1.90). Catalysed by ATP-dependent phosphofructokinase / diphosphate-dependent phosphofructokinase: BCS37_03665.
  D-Ribose 5-phosphate <=> 5-Phospho-alpha-D-ribose 1-diphosphate. ATP + D-Ribose 5-phosphate <=> AMP + 5-Phospho-alpha-D-ribose 1-diphosphate (R01049, EC 2.7.6.1). Catalysed by ribose-phosphate pyrophosphokinase: BCS37_07660.
  Glutaconyl-1-CoA <=> Crotonoyl-CoA. Glutaconyl-1-CoA <=> Crotonoyl-CoA + CO2 (R03028, EC 1.3.8.6, 7.2.4.5). Catalysed by carboxybiotin decarboxylase: BCS37_10415; glutaconyl-CoA/methylmalonyl-CoA decarboxylase subunit gamma: BCS37_09485; glutaconyl-CoA/methylmalonyl-CoA decarboxylase subunit delta: BCS37_10420.
  L-Serine <=> O-Acetyl-L-serine. L-Serine + Acetyl-CoA <=> O-Acetyl-L-serine + CoA (R00586, EC 2.3.1.30). Catalysed by serine O-acetyltransferase: BCS37_07625.
  Hydrogen sulfide + O-Acetyl-L-serine <=> Acetate + L-Cysteine. O-Acetyl-L-serine + Hydrogen sulfide <=> L-Cysteine + Acetate (R00897, EC 2.5.1.47). Catalysed by cysteine synthase: BCS37_01675.
  L-Serine <=> 5,10-Methylenetetrahydromethanopterin. L-Serine + 5,6,7,8-Tetrahydromethanopterin <=> 5,10-Methylenetetrahydromethanopterin + Glycine + H2O (R09099, EC 2.1.2.1). Catalysed by glycine hydroxymethyltransferase: BCS37_00415, BCS37_00420, BCS37_07995.
  2-Phospho-D-glycerate <=> 3-Phospho-D-glycerate (R01518, EC 5.4.2.12). Catalysed by 2,3-bisphosphoglycerate-independent phosphoglycerate mutase: BCS37_02440.
  alpha-D-Glucose 6-phosphate <=> beta-D-Fructose 6-phosphate (R02740, EC 5.3.1.9). Catalysed by glucose-6-phosphate isomerase: BCS37_02530.
  4-Hydroxybenzoate <=> Phenol. 4-Hydroxybenzoate <=> Phenol + CO2 (R01238, EC 4.1.1.61). Catalysed by flavin prenyltransferase: BCS37_01785.
  Formate <=> CO2. Formate + NAD+ <=> H+ + CO2 + NADH (R00519, EC 1.17.1.9). Catalysed by formate dehydrogenase major subunit: BCS37_01650; formate dehydrogenase iron-sulfur subunit: BCS37_01660; formate dehydrogenase subunit gamma: BCS37_01665.
  D-Gluconic acid <=> 6-Phospho-D-gluconate. ATP + D-Gluconic acid <=> ADP + 6-Phospho-D-gluconate (R01737, EC 2.7.1.12). Catalysed by gluconokinase: BCS37_10140.
  2-Dehydro-3-deoxy-D-gluconate <=> (4S)-4,6-Dihydroxy-2,5-dioxohexanoate. 2-Dehydro-3-deoxy-D-gluconate + NAD+ <=> (4S)-4,6-Dihydroxy-2,5-dioxohexanoate + NADH + H+ (R01542, EC 1.1.1.127). Catalysed by 2-dehydro-3-deoxy-D-gluconate 5-dehydrogenase: BCS37_03455.
  L-Aspartate 4-semialdehyde <=> (2S,4S)-4-Hydroxy-2,3,4,5-tetrahydrodipicolinate. L-Aspartate 4-semialdehyde + Pyruvate <=> (2S,4S)-4-Hydroxy-2,3,4,5-tetrahydrodipicolinate + H2O (R10147, EC 4.3.3.7). Catalysed by 4-hydroxy-tetrahydrodipicolinate synthase: BCS37_03820.
  Ammonia <=> L-Glutamine. ATP + L-Glutamate + Ammonia <=> ADP + Orthophosphate + L-Glutamine (R00253, EC 6.3.1.2). Catalysed by glutamine synthetase: BCS37_07560.
  3'-Phosphoadenylyl sulfate <=> Adenylyl sulfate. 3'-Phosphoadenylyl sulfate + H2O <=> Adenylyl sulfate + Orthophosphate (R00508, EC 3.1.3.7). Catalysed by bifunctional oligoribonuclease and PAP phosphatase NrnA: BCS37_03805.
  O-Succinyl-L-homoserine + Hydrogen sulfide <=> L-Homocysteine + Succinate (R01288, EC 2.5.1.48). Catalysed by cystathionine gamma-synthase: BCS37_01685.
  Nitrogen <=> Ammonia. 16 ATP + Nitrogen + 8 Reduced ferredoxin + 8 H+ + 16 H2O <=> 16 Orthophosphate + 16 ADP + 8 Oxidized ferredoxin + 2 Ammonia + Hydrogen (R05185, EC 1.18.6.1). Catalysed by nitrogenase molybdenum-iron protein alpha chain: BCS37_03905; nitrogenase iron protein NifH: BCS37_03900, BCS37_06990.
  Thiosulfate <=> Sulfite. Thiosulfate + Cyanide ion <=> Sulfite + Thiocyanate (R01931, EC 2.8.1.1). Catalysed by thiosulfate sulfurtransferase: BCS37_01925, BCS37_01930.
  D-Glucose 1-phosphate <=> UDP-glucose. UTP + D-Glucose 1-phosphate <=> Diphosphate + UDP-glucose (R00289, EC 2.7.7.9). Catalysed by UTP--glucose-1-phosphate uridylyltransferase: BCS37_05125.
  UDP-glucose <=> UDP-glucuronate. UDP-glucose + H2O + 2 NAD+ <=> UDP-glucuronate + 2 NADH + 2 H+ (R00286, EC 1.1.1.22). Catalysed by UDPglucose 6-dehydrogenase: BCS37_02295.
  D-Fructose 1-phosphate <=> Glycerone phosphate. D-Fructose 1-phosphate <=> Glycerone phosphate + D-Glyceraldehyde (R02568, EC 4.1.2.13). Catalysed by fructose-bisphosphate aldolase, class I: BCS37_00960; fructose-bisphosphate aldolase, class II: BCS37_05165, BCS37_10735.
  alpha-D-Glucose <=> beta-D-Glucose (R01602, EC 5.1.3.3). Catalysed by aldose 1-epimerase: BCS37_01015.
  beta-D-Glucose <=> beta-D-Glucose 6-phosphate. ATP + beta-D-Glucose <=> ADP + beta-D-Glucose 6-phosphate (R01600, EC 2.7.1.1). Catalysed by hexokinase: BCS37_02465, BCS37_09445.
  alpha-D-Glucose <=> alpha-D-Glucose 6-phosphate. ATP + alpha-D-Glucose <=> ADP + alpha-D-Glucose 6-phosphate (R01786, EC 2.7.1.1). Catalysed by hexokinase: BCS37_02465, BCS37_09445.
  5-Deoxy-D-glucuronate <=> 2-Deoxy-5-keto-D-gluconic acid (R08503, EC 5.3.1.30). Catalysed by 5-deoxy-glucuronate isomerase: BCS37_03475.
  Benzoyl phosphate <=> Benzoate. Benzoyl phosphate + H2O <=> Benzoate + Orthophosphate (R01421, EC 3.6.1.7). Catalysed by acylphosphatase: BCS37_07065.
  Pyridoxine <=> Pyridoxal. Pyridoxine + NADP+ <=> Pyridoxal + NADPH + H+ (R01708, EC 1.1.1.65). Catalysed by pyridoxine 4-dehydrogenase: BCS37_06970.
  L-Homoserine <=> O-Phospho-L-homoserine. ATP + L-Homoserine <=> ADP + O-Phospho-L-homoserine (R01771, EC 2.7.1.39). Catalysed by homoserine kinase: BCS37_05040.
  O-Phospho-L-homoserine <=> L-Threonine. O-Phospho-L-homoserine + H2O <=> L-Threonine + Orthophosphate (R01466, EC 4.2.3.1). Catalysed by threonine synthase: BCS37_00385, BCS37_02770.
  L-Threonine <=> Glycine. L-Threonine <=> Glycine + Acetaldehyde (R00751, EC 4.1.2.48). Catalysed by threonine aldolase: BCS37_00125.
  L-Homoserine <=> O-Succinyl-L-homoserine. Succinyl-CoA + L-Homoserine <=> CoA + O-Succinyl-L-homoserine (R01777, EC 2.3.1.46). Catalysed by homoserine O-acetyltransferase/O-succinyltransferase: BCS37_10740; homoserine O-succinyltransferase/O-acetyltransferase: BCS37_09405.
  (S)-Lactate <=> Pyruvate. (S)-Lactate + NAD+ <=> Pyruvate + NADH + H+ (R00703, EC 1.1.1.27). Catalysed by L-lactate dehydrogenase: BCS37_01160.
  (S)-Lactate <=> (S)-Malate. (S)-Malate <=> (S)-Lactate + CO2 (R11074, EC 4.1.1.101). Catalysed by malolactic enzyme: BCS37_00615.
  LL-2,6-Diaminoheptanedioate <=> meso-2,6-Diaminoheptanedioate (R02735, EC 5.1.1.7). Catalysed by diaminopimelate epimerase: BCS37_08900.
  meso-2,6-Diaminoheptanedioate <=> L-Lysine. meso-2,6-Diaminoheptanedioate <=> L-Lysine + CO2 (R00451, EC 4.1.1.20). Catalysed by diaminopimelate decarboxylase: BCS37_09785.
  D-Fructose <=> D-Fructose 1-phosphate. Protein N(pi)-phospho-L-histidine + D-Fructose <=> Protein histidine + D-Fructose 1-phosphate (R03232, EC 2.7.1.202). Catalysed by fructose PTS system EIIBC or EIIC component: BCS37_03325, BCS37_10155.
  D-Allose 6-phosphate <=> D-Allulose 6-phosphate (R09030, EC 5.3.1.6). Catalysed by ribose 5-phosphate isomerase B: BCS37_02870, BCS37_08000.
  2-Aminoethylphosphonate <=> Phosphonoacetaldehyde. 2-Aminoethylphosphonate + Pyruvate <=> Phosphonoacetaldehyde + L-Alanine (R04152, EC 2.6.1.37). Catalysed by 2-aminoethylphosphonate-pyruvate transaminase: BCS37_10915.
  O-Phospho-L-serine <=> 3-Phosphonooxypyruvate. O-Phospho-L-serine + 2-Oxoglutarate <=> 3-Phosphonooxypyruvate + L-Glutamate (R04173, EC 2.6.1.52). Catalysed by phosphoserine aminotransferase: BCS37_10595.
  2,3,4,5-Tetrahydrodipicolinate <=> (2S,4S)-4-Hydroxy-2,3,4,5-tetrahydrodipicolinate. 2,3,4,5-Tetrahydrodipicolinate + NAD+ + H2O <=> (2S,4S)-4-Hydroxy-2,3,4,5-tetrahydrodipicolinate + NADH + H+ (R04198, EC 1.17.1.8). Catalysed by 4-hydroxy-tetrahydrodipicolinate reductase: BCS37_02795.
  2,3,4,5-Tetrahydrodipicolinate <=> (2S,4S)-4-Hydroxy-2,3,4,5-tetrahydrodipicolinate. 2,3,4,5-Tetrahydrodipicolinate + NADP+ + H2O <=> (2S,4S)-4-Hydroxy-2,3,4,5-tetrahydrodipicolinate + NADPH + H+ (R04199, EC 1.17.1.8). Catalysed by 4-hydroxy-tetrahydrodipicolinate reductase: BCS37_02795.
  N-Succinyl-LL-2,6-diaminoheptanedioate <=> N-Succinyl-2-L-amino-6-oxoheptanedioate. N-Succinyl-LL-2,6-diaminoheptanedioate + 2-Oxoglutarate <=> N-Succinyl-2-L-amino-6-oxoheptanedioate + L-Glutamate (R04475, EC 2.6.1.17). Catalysed by acetylornithine/N-succinyldiaminopimelate aminotransferase: BCS37_05060.
  2,4-Diamino-6-nitrotoluene <=> 2,4-Diamino-6-hydroxylaminotoluene (R08034, EC 1.12.99.6). Catalysed by hydrogenase large subunit: BCS37_11030; hydrogenase small subunit: BCS37_11035.

Modules complete in this genome
  Dissimilatory nitrate reduction, nitrate => ammonia (M00530)
